One subsystem of EMBL GEMs Bacillus andreraoultii, a genome-scale metabolic model of Bacillus andreraoultii: 7 reactions and 9 genes.
The model file names no subsystems; reactions are grouped by the subsystem or pathway that their identifiers have in BiGG, VMH, KEGG or MetaCyc, so a group may be only a fragment of its pathway.

reaction | equation | compartment | EC | gene rule | PMID
Alanine racemase | L-Alanine <=> D-Alanine | cytosol | 5.1.1.1 | WP_033826828.1 | -
L-alanine transaminase | 2-Oxoglutarate + L-Alanine <=> L-Glutamate + Pyruvate | cytosol | 2.6.1.2 | WP_033827668.1 | -
Aspartate transaminase | 2-Oxoglutarate + L-Aspartate <=> L-Glutamate + Oxaloacetate | cytosol | 2.6.1.1 | WP_033827098.1 or WP_033828166.1 or WP_033828570.1 or WP_033829778.1 | -
E L-alanine-alpha-keto acid aminotransferase | L-Alanine + Oxaloacetate <=> L-Aspartate + Pyruvate | cytosol | 2.6.1.12 | WP_033827098.1 | -
Asparagine synthase (glutamine-hydrolysing) | L-Aspartate + ATP + L-Glutamine + H2O => AMP + L-Asparagine + L-Glutamate + H+ + Diphosphate | cytosol | 6.3.5.4 | WP_033829739.1 | -
L-asparaginase | L-Asparagine + H2O => L-Aspartate + Ammonium | cytosol | 3.5.1.38 | WP_033828528.1 | -
L-aspartate oxidase | L-Aspartate + H2O + O2 => Hydrogen peroxide + Ammonium + Oxaloacetate | cytosol | 1.4.3.2 | WP_033827634.1 | -

Subsystem: Alanine and Aspartate Metabolism